Limonene and pinene degradation - Mycobacterium sp. JS623
KEGG pathway msa00903
Organism: Mycobacterium sp. JS623 (Prokaryotes > Bacteria > Actinomycetota > Mycobacterium)
Projected from a reference pathway through KEGG orthologs, so not all of it need apply to this organism.
Class: Metabolism > Metabolism of terpenoids and polyketides

Reactions:
(3S,6R)-6-Isopropenyl-3-methyl-2-oxo-oxepanone => (5R)-6-Hydroxy-5-isopropenyl-2-methylhexanoate. (3S,6R)-6-Isopropenyl-3-methyl-2-oxo-oxepanone + H2O <=> (5R)-6-Hydroxy-5-isopropenyl-2-methylhexanoate (R06391, EC 3.1.1.83). Catalysed by epsilon-lactone hydrolase: Mycsm_06641, Mycsm_01144.
(4R,7R)-4-Isopropenyl-7-methyl-2-oxo-oxepanone => (3R)-6-Hydroxy-3-isopropenyl-heptanoate. (4R,7R)-4-Isopropenyl-7-methyl-2-oxo-oxepanone + H2O <=> (3R)-6-Hydroxy-3-isopropenyl-heptanoate (R06390, EC 3.1.1.83). Catalysed by epsilon-lactone hydrolase: Mycsm_06641, Mycsm_01144.
Perillyl aldehyde => Perillic acid. Perillyl aldehyde + H2O + NAD+ <=> Perillic acid + NADH + H+ (R06366, EC 1.2.1.3). Catalysed by aldehyde dehydrogenase (NAD+): Mycsm_00051, Mycsm_02123, Mycsm_05371, Mycsm_05677, Mycsm_04699, Mycsm_02326, Mycsm_03185, Mycsm_00174, Mycsm_04464.
(+)-trans-Carveol => (+)-(S)-Carvone. (+)-trans-Carveol + NAD+ <=> (+)-(S)-Carvone + NADH + H+ (R06117, EC 1.1.1.275). Catalysed by (+)-trans-carveol dehydrogenase: Mycsm_04508.
(3S,6S)-6-Isopropenyl-3-methyl-2-oxo-oxepanone => (5S)-6-Hydroxy-5-isopropenyl-2-methylhexanoate. (3S,6S)-6-Isopropenyl-3-methyl-2-oxo-oxepanone + H2O <=> (5S)-6-Hydroxy-5-isopropenyl-2-methylhexanoate (R06393, EC 3.1.1.83). Catalysed by epsilon-lactone hydrolase: Mycsm_06641, Mycsm_01144.
(4S,7R)-4-Isopropenyl-7-methyl-2-oxo-oxepanone => (3S)-6-Hydroxy-3-isopropenyl-heptanoate. (4S,7R)-4-Isopropenyl-7-methyl-2-oxo-oxepanone + H2O <=> (3S)-6-Hydroxy-3-isopropenyl-heptanoate (R06392, EC 3.1.1.83). Catalysed by epsilon-lactone hydrolase: Mycsm_06641, Mycsm_01144.
(R)-Limonene => Limonene-1,2-epoxide. (R)-Limonene + NADH + Oxygen + H+ <=> Limonene-1,2-epoxide + NAD+ + H2O (R06398, EC 1.14.13.107). Catalysed by limonene 1,2-monooxygenase: Mycsm_02075, Mycsm_05927.
Limonene-1,2-epoxide => Limonene-1,2-diol. Limonene-1,2-epoxide + H2O <=> Limonene-1,2-diol (R05784, EC 3.3.2.8). Catalysed by limonene-1,2-epoxide hydrolase: Mycsm_06577, Mycsm_04415, Mycsm_02532, Mycsm_05018.
(S)-Limonene => (4S)-Limonene-1,2-epoxide. (S)-Limonene + NADH + H+ + Oxygen <=> (4S)-Limonene-1,2-epoxide + NAD+ + H2O (R09385, EC 1.14.13.107). Catalysed by limonene 1,2-monooxygenase: Mycsm_02075, Mycsm_05927.
(4S)-Limonene-1,2-epoxide => (1R,2R,4S)-Limonene-1,2-diol. (4S)-Limonene-1,2-epoxide + H2O <=> (1R,2R,4S)-Limonene-1,2-diol (R09387, EC 3.3.2.8). Catalysed by limonene-1,2-epoxide hydrolase: Mycsm_06577, Mycsm_04415, Mycsm_02532, Mycsm_05018.
(S)-Limonene => (4S)-Limonene-1,2-epoxide. (S)-Limonene + NADPH + Oxygen + H+ <=> (4S)-Limonene-1,2-epoxide + NADP+ + H2O (R09389, EC 1.14.13.107). Catalysed by limonene 1,2-monooxygenase: Mycsm_02075, Mycsm_05927.
(R)-Limonene => Limonene-1,2-epoxide. (R)-Limonene + NADPH + Oxygen + H+ <=> Limonene-1,2-epoxide + NADP+ + H2O (R09393, EC 1.14.13.107). Catalysed by limonene 1,2-monooxygenase: Mycsm_02075, Mycsm_05927.
